EMBL GEMs Prevotella dentalis DSM 3688: Valine, leucine, and isoleucine metabolism
Organism: Prevotella dentalis DSM 3688
15 reactions and 11 genes.
The model file names no subsystems; reactions are grouped by the subsystem or pathway that their identifiers have in BiGG, VMH, KEGG or MetaCyc, so a group may be only a fragment of its pathway.

reaction | equation | compartment | EC | gene rule | PMID
Acetolactate synthase | H+ + 2 Pyruvate -> (S)-2-Acetolactate + CO2 | cytosol | 2.2.1.6 | WP_005844380.1 or (WP_005844378.1 and WP_005844380.1) or (WP_005844380.1 and WP_015298556.1) | -
Ketol-acid reductoisomerase (2,3-dihydroxy-3-methylbutanoate) | (R)-2,3-Dihydroxy-3-methylbutanoate + NADP+ <-> (S)-2-Acetolactate + H+ + NADPH | cytosol | 1.1.1.86 | - | -
Dihydroxy-acid dehydratase (2,3-dihydroxy-3-methylbutanoate) | (R)-2,3-Dihydroxy-3-methylbutanoate -> 3-Methyl-2-oxobutanoate + H2O | cytosol | 4.2.1.9 | WP_015298464.1 | -
2-isopropylmalate synthase | 3-Methyl-2-oxobutanoate + Acetyl-CoA + H2O -> 3-Carboxy-3-hydroxy-4-methylpentanoate + CoA + H+ | cytosol | 2.3.3.13 | WP_005844299.1 or WP_044126887.1 | -
2-isopropylmalate hydratase | 2-Isopropylmaleate + H2O <-> 3-Carboxy-3-hydroxy-4-methylpentanoate | cytosol | 4.2.1.33 | WP_005844297.1 or (WP_005844295.1 and WP_005844297.1) | -
Valine transaminase | 2-Oxoglutarate + L-Valine <-> 3-Methyl-2-oxobutanoate + L-Glutamate | cytosol | 2.6.1.6 | WP_005843747.1 | -
Isoleucine transaminase | 2-Oxoglutarate + L-Isoleucine <-> (S)-3-Methyl-2-oxopentanoate + L-Glutamate | cytosol | 2.6.1.42 | WP_005843747.1 | -
Leucine transaminase | 2-Oxoglutarate + L-Leucine <-> 4-Methyl-2-oxopentanoate + L-Glutamate | cytosol | 2.6.1.67 | WP_005843747.1 | -
3-isopropylmalate dehydrogenase | 3-Carboxy-2-hydroxy-4-methylpentanoate + NAD+ -> 3-Carboxy-4-methyl-2-oxopentanoate + H+ + NADH | cytosol | 1.1.1.85 | WP_005844291.1 | -
2-Oxo-4-methyl-3-carboxypentanoate decarboxylation | 3-Carboxy-4-methyl-2-oxopentanoate + H+ -> 4-Methyl-2-oxopentanoate + CO2 | cytosol | 1.1.1.85 | none (spontaneous) | -
3-isopropylmalate dehydratase | 3-Carboxy-2-hydroxy-4-methylpentanoate <-> 2-Isopropylmaleate + H2O | cytosol | 4.2.1.33 | WP_005844297.1 or (WP_005844295.1 and WP_005844297.1) | -
L-threonine deaminase | L-Threonine -> 2-Oxobutanoate + Ammonium | cytosol | 4.3.1.19 | WP_005844577.1 | -
2-aceto-2-hydroxybutanoate synthase | 2-Oxobutanoate + H+ + Pyruvate -> (S)-2-Aceto-2-hydroxybutanoate + CO2 | cytosol | 2.2.1.6 | (WP_005844378.1 and WP_005844380.1) or (WP_005844380.1 and WP_015298556.1) | -
Ketol-acid reductoisomerase (2-Acetolactate) | (S)-2-Aceto-2-hydroxybutanoate + H+ + NADPH <-> (R)-2,3-Dihydroxy-3-methylpentanoate + NADP+ | cytosol | 1.1.1.86 | - | -
Dihydroxy-acid dehydratase (2,3-dihydroxy-3-methylpentanoate) | (R)-2,3-Dihydroxy-3-methylpentanoate -> (S)-3-Methyl-2-oxopentanoate + H2O | cytosol | 4.2.1.9 | WP_015298464.1 | -

Genes: WP_005844378.1, WP_005844380.1, WP_015298556.1, WP_015298464.1, WP_005843747.1, WP_005844291.1, WP_005844297.1, WP_005844295.1, WP_005844299.1, WP_044126887.1, WP_005844577.1